One subsystem of GCF_039521305.1 (pascalaldo/bigg_models_data), a genome-scale metabolic model of an organism or community that the file does not name: 7 reactions and 7 genes.
The model file names no subsystems; reactions are grouped by the subsystem or pathway that their identifiers have in BiGG, VMH, KEGG or MetaCyc, so a group may be only a fragment of its pathway.

1. D alanyl aminopeptidase, EC 3.4.13.22
   D-Alanyl-D-alanine + H2O => 2 D-Alanine  (extracellular space)
   Genes: CLOINNGCF_039521305_05405

2. Imidazole glycerol 3 phosphate synthase, EC 2.4.2.-, 4.1.3.-
   L-Glutamine + 5-[(5-phospho-1-deoxyribulos-1-ylamino)methylideneamino]-1-(5-phosphoribosyl)imidazole-4-carboxamide => 5-Amino-1-(5-Phospho-D-ribosyl)imidazole-4-carboxamide + D-erythro-1-(Imidazol-4-yl)glycerol 3-phosphate + L-Glutamate + H+  (cytosol)
   Genes: CLOINNGCF_039521305_15855

3. Imidazoleglycerol phosphate dehydratase, EC 4.2.1.19
   D-erythro-1-(Imidazol-4-yl)glycerol 3-phosphate => H2O + 3-(Imidazol-4-yl)-2-oxopropyl phosphate  (cytosol)
   Genes: CLOINNGCF_039521305_15870

4. Histidinol phosphate transaminase, EC 2.6.1.9
   L-Glutamate + 3-(Imidazol-4-yl)-2-oxopropyl phosphate <=> 2-Oxoglutarate + L-Histidinol phosphate  (cytosol)
   Genes: CLOINNGCF_039521305_15865

5. Ornithine carbamoyltransferase, EC 2.1.3.3
   Carbamoyl phosphate + L Ornithine <=> L-Citrulline + H+ + Phosphate  (cytosol)
   Genes: CLOINNGCF_039521305_02415

6. L methionine S oxide reductase  trdrd, EC 1.8.4.13, 1.8.4.14
   L Methionine S oxide + Reduced thioredoxin => H2O + L-Methionine + Oxidized thioredoxin  (cytosol)
   Genes: CLOINNGCF_039521305_06090 or CLOINNGCF_039521305_08030

7. L methionine S oxide reductase  H2O2
   Hydrogen peroxide + L-Methionine => H2O + L Methionine S oxide  (cytosol)
   Genes: CLOINNGCF_039521305_06090

Subsystem: Amino acids and related molecules